One subsystem of AGORA2 Pseudomonas fragi B25, a genome-scale metabolic model of Pseudomonas fragi B25, version 2.01: 5 reactions and 3 genes.
Reactions are grouped by the subsystem they have in other AGORA2 strains.

- 5,6-Dihydro-5-fluorouracil + NADP+ <=> 5-Fluorouracil + H+ + NADPH in the cytoplasm. Dihydrouracil Dehydrogenase (NADP) (5,6-dihydro-fluorouracil), encoded by 1136138.3.1278_36.peg.
- Gemcitabine + H2O + H+ => 2,2-Difluorodeoxyuridine + Ammonium in the cytoplasm. Cytidine Deaminase (Gemcitabine), encoded by 1136138.3.1570.peg.
- 5-Fluorocytosine + H2O + H+ => 5-Fluorouracil + Ammonium in the cytoplasm. Cytosine Deaminase (5-Fluorocytosine), encoded by 1136138.3.3042.peg.
- ATP [cytoplasm] + H2O [cytoplasm] + potassium [periplasm] => ADP [cytoplasm] + H+ [periplasm] + potassium [cytoplasm] + phosphate [cytoplasm]. H+/K+ Gastric/Non-Gastric P-ATPase And ABC ATPase, periplasmatic (EC 3.6.3.10, 3.6.3.12), no gene assigned.
- 2 H+ [periplasm] + NADH [cytoplasm] + NADP+ [cytoplasm] => 2 H+ [cytoplasm] + NAD+ [cytoplasm] + NADPH [cytoplasm]. NAD(P) transhydrogenase, periplasmatic (EC 1.6.1.1), no gene assigned.

Genes: 1136138.3.1278_36.peg, 1136138.3.1570.peg, 1136138.3.3042.peg

Subsystem: Drug metabolism